One subsystem of Path2Models BMID000000142680, a genome-scale metabolic model of Candidatus Kinetoplastibacterium blastocrithidii TCC012E: 4 reactions and 3 genes.
The model assigns no subsystems; reactions are grouped by the KEGG pathway of their KEGG reaction, so a group may be only a fragment of its pathway. Arrows are two-way because the pipeline did not curate directions.

1. L-Phenylalanine:2-oxoglutarate aminotransferase, EC 2.6.1.1, 2.6.1.24, 2.6.1.42, 2.6.1.5, 2.6.1.57, 2.6.1.58, 2.6.1.60, 2.6.1.7, 2.6.1.9
   2-oxoglutarate + L-phenylalanine ⇌ keto-phenylpyruvate + L-glutamate  (intracellular)
   Genes: BCUE_0479 or BCUE_0231 or BCUE_0690

2. L-phenylalanine:NAD+ oxidoreductase (deaminating), EC 1.4.1.20, 1.4.1.9
   H2O + NAD(+) + L-phenylalanine ⇌ H(+) + NADH(2-) + NH4(+) + keto-phenylpyruvate  (intracellular)
   Genes: BCUE_0231 or BCUE_0479 or BCUE_0690

3. L-Phenylalanine:oxygen oxidoreductase (deaminating), EC 1.4.3.2
   H2O + dioxygen + L-phenylalanine ⇌ NH4(+) + keto-phenylpyruvate + hydrogen peroxide  (intracellular)
   Genes: BCUE_0231 or BCUE_0479 or BCUE_0690

4. L-phenylalanine:pyruvate aminotransferase, EC 2.6.1.58
   pyruvate + L-phenylalanine ⇌ keto-phenylpyruvate + L-alanine zwitterion  (intracellular)
   Genes: BCUE_0231 or BCUE_0479 or BCUE_0690

Subsystem: Phenylalanine metabolism